Lipoic acid metabolism in Chlamydia trachomatis IU824
Subsystem of 1260222.3 (emmamglass/Bacterial_Pathogens_GENRE_Database), a genome-scale metabolic model of Chlamydia trachomatis IU824. It holds 4 reactions and 3 genes.
The model file names no subsystems; reactions are grouped by the subsystem or pathway that their identifiers have in BiGG, VMH, KEGG or MetaCyc, so a group may be only a fragment of its pathway.
Gene identifiers with a prefix, such as ctrd:SOTOND1_00295, appear to be sequence matches in KEGG and can belong to other species.

- (R)-Lipoic acid + ATP => PPi + Lipoyl-AMP in the cytosol. ATP:lipoate adenylyltransferase (EC 2.7.7.63), encoded by ctrd:SOTOND1_00295 or ctr:CT_499.
- Lipoyl-AMP + Apoprotein <=> Protein N6-(lipoyl)lysine + AMP + 2 H+ in the cytosol. rxn07585 (EC 2.7.7.63), encoded by ctrd:SOTOND1_00295 or ctr:CT_499.
- Lipoyl-ACP + Apoprotein <=> H+ + ACP + Protein N6-(lipoyl)lysine in the cytosol. lipoyl-[acp]:protein N6-lipoyltransferase (EC 2.3.1.181), encoded by pcre:NCTC12858_00622.
- Apoprotein + Octanoyl-ACP <=> Protein N6-(octanoyl)lysine + H+ + ACP in the cytosol. octanoyl-[acp]:protein N6-octanoyltransferase (EC 2.3.1.181), encoded by pcre:NCTC12858_00622.